Heme synthesis in Streptococcus thermophilus LMD 9
Subsystem of AGORA2 Streptococcus thermophilus LMD 9, a genome-scale metabolic model of Streptococcus thermophilus LMD 9, version 2.01. It holds 7 reactions and 2 genes.

- Fe2+ + Protoporphyrin -> 2 H+ + Protoheme in the cytosol. Ferrochelatase, Cytosol, encoded by STER_RS04690.
- L-Glutamate 1-semialdehyde <-> 5-Amino-4-oxopentanoate in the cytosol. glutamate-1-semialdehyde aminotransferase (EC 5.4.3.8), no gene assigned.
- 2 5-Amino-4-oxopentanoate -> 2 H2O + H+ + Porphobilinogen in the cytosol. Porphobilinogen Synthase (EC 4.2.1.24), no gene assigned.
- H2O + 4 Porphobilinogen -> Hydroxymethylbilane + 4 Ammonium in the cytosol. Hydroxymethylbilane Synthase (EC 2.5.1.61, 4.3.1.8), no gene assigned.
- Hydroxymethylbilane -> H2O + Uroporphyrinogen III in the cytosol. Uroporphyrinogen-Iii Synthase (EC 4.2.1.75), no gene assigned.
- 4 H+ + Uroporphyrinogen III -> 4 CO2 + Coproporphyrinogen III in the cytosol. Uroporphyrinogen Decarboxylase (Uroporphyrinogen Iii) (EC 4.1.1.37), no gene assigned.
- Coproporphyrinogen III + 2 H+ + O2 -> 2 CO2 + 2 H2O + Protoporphyrinogen IX in the cytosol. Coproporphyrinogen Oxidase (O2 Required) (EC 1.3.3.3), encoded by STER_RS06005.